De Novo Triacylglycerol Biosynthesis TG(18:3(9Z,12Z,15Z)/18:4(6Z,9Z,12Z,15Z)/20:5(5Z,8Z,11Z,14Z,17Z)) (SMP0067100, PW068110)

Organism: Mus musculus
Category: Metabolic
Propagated by homology from PW026616

Summary
A triglyceride (TG, triacylglycerol, TAG, or triacylglyceride) is an ester derived from glycerol and three fatty acids. Triglycerides are the main constituents of body fat in humans and other animals, as well as vegetable fat. They are also present in the blood to enable the bidirectional transference of adipose fat and blood glucose from the liver, and are a major component of human skin oils (Wikipedia). De novo biosynthesis of triglycerides is also known as the phosphatidic acid pathway, and it is mainly associated with the liver and adipose tissue. All membrane-localized enzymes are coloured dark green in the image. First, dihydroxyacetone phosphate (or glycerone phosphate) from glycolysis is used by the cytosolic enzyme glycerol-3-phosphate dehydrogenase [NAD(+)] to synthesize sn-glycerol 3-phosphate. Second, the mitochondrial outer membrane enzyme glycerol-3-phosphate acyltransferase esterifies an acyl-group to the sn-1 position of sn-glycerol 3-phosphate to form 1-acyl-sn-glycerol 3-phosphate (lysophosphatidic acid or LPA). The next three steps are localized to the endoplasmic reticulum membrane. The enzyme 1-acyl-sn-glycerol-3-phosphate acyltransferase converts LPA into phosphatidic acid (1,2-diacyl-sn-glycerol 3-phosphate) by esterifying an acyl-group to the sn-2 position of the glycerol backbone. Next, magnesium-dependent phosphatidate phosphatase catalyzes the conversion of phosphatidic acid into diacylglycerol. Last, the enzyme diacylglycerol O-acyltransferase synthesizes triacylglycerol from diacylglycerol and a fatty acyl-CoA.

Reactions
1. NADH + Dihydroxyacetone phosphate + Hydrogen Ion => NAD + Glycerol 3-phosphate; catalysed by Glycerol-3-phosphate dehydrogenase [NAD(+)], cytoplasmic (Gpd1)
2. alpha-Linolenoyl-CoA + Glycerol 3-phosphate => Coenzyme A + LPA(18:3(9Z,12Z,15Z)/0:0); catalysed by Glycerol-3-phosphate acyltransferase 1, mitochondrial (Gpam)
3. Transport: LPA(18:3(9Z,12Z,15Z)/0:0) [Mitochondrial Outer Membrane] => LPA(18:3(9Z,12Z,15Z)/0:0) [Endoplasmic Reticulum Membrane]
4. LPA(18:3(9Z,12Z,15Z)/0:0) + Stearidonoyl-CoA => Coenzyme A + PA(18:3(9Z,12Z,15Z)/18:4(6Z,9Z,12Z,15Z)); catalysed by 1-acyl-sn-glycerol-3-phosphate acyltransferase beta (Agpat2)
5. Water + PA(18:3(9Z,12Z,15Z)/18:4(6Z,9Z,12Z,15Z)) => DG(18:3(9Z,12Z,15Z)/18:4(6Z,9Z,12Z,15Z)/0:0) + Phosphate; catalysed by Phosphatidate phosphatase LPIN1 (Lpin1)
6. Eicosapentaenoyl-CoA + DG(18:3(9Z,12Z,15Z)/18:4(6Z,9Z,12Z,15Z)/0:0) => Coenzyme A + TG(18:3(9Z,12Z,15Z)/18:4(6Z,9Z,12Z,15Z)/20:5(5Z,8Z,11Z,14Z,17Z)); catalysed by Diacylglycerol O-acyltransferase 1 (Dgat1)

Linked pathways
Glycolysis via Dihydroxyacetone phosphate

Proteins
Diacylglycerol O-acyltransferase 1 (Dgat1, Q9Z2A7); Glycerol-3-phosphate acyltransferase 1, mitochondrial (Gpam, Q61586); Phosphatidate phosphatase LPIN1 (Lpin1, Q91ZP3); 1-acyl-sn-glycerol-3-phosphate acyltransferase beta (Agpat2, Q8K3K7); Glycerol-3-phosphate dehydrogenase [NAD(+)], cytoplasmic (Gpd1, P13707)

Metabolites
Coenzyme A; DG(18:3(9Z,12Z,15Z)/18:4(6Z,9Z,12Z,15Z)/0:0); Dihydroxyacetone phosphate; Eicosapentaenoyl-CoA; Glycerol 3-phosphate; Hydrogen Ion; LPA(18:3(9Z,12Z,15Z)/0:0); NAD; NADH; PA(18:3(9Z,12Z,15Z)/18:4(6Z,9Z,12Z,15Z)); Phosphate; Stearidonoyl-CoA; TG(18:3(9Z,12Z,15Z)/18:4(6Z,9Z,12Z,15Z)/20:5(5Z,8Z,11Z,14Z,17Z)); Water; alpha-Linolenoyl-CoA

References
PMID 8944226